MEint4252Balanced (celawson87/reverseEcology): Inositol catabolism
Organism: an organism or community that the file does not name
3 reactions and 4 genes.

1. myo-Inositol:NAD+ 2-oxidoreductase (rxn00879), EC 1.1.1.18
   NAD + L-Inositol <=> H+ + NADH + 2-Inosose  (cytoplasm)
   Genes: kb|g.236121.CDS.141 or kb|g.236121.CDS.144

2. 2,4,6/3,5-Pentahydroxycyclohexanone hydro-lyase (rxn02007), EC 4.2.1.44
   2-Inosose => H2O + DKDI  (cytoplasm)
   Genes: kb|g.236121.CDS.143

3. 3-Oxopropanoate:NAD+ oxidoreductase (decarboxylating, (rxn00501), EC 1.2.1.18, 1.2.1.27
   CoA + NAD + 3-Oxopropanoate <=> Acetyl-CoA + NADH + CO2  (cytoplasm)
   Genes: kb|g.236121.CDS.39

Genes: kb|g.236121.CDS.141, kb|g.236121.CDS.144, kb|g.236121.CDS.143, kb|g.236121.CDS.39